# Metabolic pathways - Mycobacterium tuberculosis Erdman = ATCC 35801 (part 3 of 8)
KEGG pathway mtn01100
Organism: Mycobacterium tuberculosis Erdman = ATCC 35801 (Prokaryotes > Bacteria > Actinomycetota > Mycobacterium)
Derived from the reference map by orthology, which does not show that the pathway is active here.

Ornithine biosynthesis, glutamate => ornithine (module M00028, complete in this genome)
(1) L-Glutamate <=> N-Acetyl-L-glutamate. Acetyl-CoA + L-Glutamate <=> CoA + N-Acetyl-L-glutamate (R00259, EC 2.3.1.1). Catalysed by amino-acid N-acetyltransferase: ERDMAN_3012; glutamate N-acetyltransferase / amino-acid N-acetyltransferase: argJ (ERDMAN_1820); N-acetylglutamate synthase: ERDMAN_0471.
(2) N-Acetyl-L-glutamate <=> N-Acetyl-L-glutamate 5-phosphate. ATP + N-Acetyl-L-glutamate <=> ADP + N-Acetyl-L-glutamate 5-phosphate (R02649, EC 2.7.2.8). Catalysed by acetylglutamate kinase: argB (ERDMAN_1821).
(3) N-Acetyl-L-glutamate 5-phosphate <=> N-Acetyl-L-glutamate 5-semialdehyde. N-Acetyl-L-glutamate 5-semialdehyde + Orthophosphate + NADP+ <=> N-Acetyl-L-glutamate 5-phosphate + NADPH + H+ (R03443, EC 1.2.1.38). Catalysed by N-acetyl-gamma-glutamyl-phosphate reductase: argC (ERDMAN_1819).
(4) N-Acetyl-L-glutamate 5-semialdehyde <=> N-Acetylornithine. N-Acetylornithine + 2-Oxoglutarate <=> N-Acetyl-L-glutamate 5-semialdehyde + L-Glutamate (R02283, EC 2.6.1.11). Catalysed by acetylornithine/N-succinyldiaminopimelate aminotransferase: argD.
(5) N-Acetylornithine <=> L-Ornithine. N-Acetylornithine + L-Glutamate <=> L-Ornithine + N-Acetyl-L-glutamate (R02282, EC 2.3.1.35). Catalysed by glutamate N-acetyltransferase / amino-acid N-acetyltransferase: argJ.

Guanine ribonucleotide biosynthesis, IMP => GDP,GTP (module M00050, complete in this genome)
(1) IMP <=> Xanthosine 5'-phosphate. IMP + NAD+ + H2O <=> Xanthosine 5'-phosphate + NADH + H+ (R01130, EC 1.1.1.205). Catalysed by IMP dehydrogenase: guaB3 (ERDMAN_3731), guaB2 (ERDMAN_3732).
(2) Xanthosine 5'-phosphate <=> GMP. ATP + Xanthosine 5'-phosphate + Ammonia <=> AMP + Diphosphate + GMP (R01230, EC 6.3.5.2). Catalysed by GMP synthase (glutamine-hydrolysing): guaA (ERDMAN_3716). Alternatively: ATP + Xanthosine 5'-phosphate + L-Glutamine + H2O <=> AMP + Diphosphate + GMP + L-Glutamate (R01231, EC 6.3.5.2). Catalysed by GMP synthase (glutamine-hydrolysing): guaA.
(3) GMP <=> GDP. ATP + GMP <=> ADP + GDP (R00332, EC 2.7.4.8). Catalysed by guanylate kinase: gmk (ERDMAN_1547).
(4) GDP <=> GTP. ATP + GDP <=> ADP + GTP (R00330, EC 2.7.4.6). Catalysed by nucleoside-diphosphate kinase: ndk.

Pyrimidine ribonucleotide biosynthesis, UMP => UDP/UTP,CDP/CTP (module M00052, complete in this genome)
(1) UMP <=> UDP. ATP + UMP <=> ADP + UDP (R00158, EC 2.7.4.22). Catalysed by uridylate kinase: pyrH (ERDMAN_3161).
(2) UDP <=> UTP. ATP + UDP <=> ADP + UTP (R00156, EC 2.7.4.6). Catalysed by nucleoside-diphosphate kinase: ndk.
(3) UTP <=> CTP. ATP + UTP + Ammonia <=> ADP + Orthophosphate + CTP (R00571, EC 6.3.4.2). Catalysed by CTP synthase: pyrG (ERDMAN_1866). Alternatively: ATP + UTP + L-Glutamine + H2O <=> ADP + Orthophosphate + CTP + L-Glutamate (R00573, EC 6.3.4.2). Catalysed by CTP synthase: pyrG.
(4) CTP <=> CDP. ATP + CDP <=> ADP + CTP (R00570, EC 2.7.4.6). Catalysed by nucleoside-diphosphate kinase: ndk.

NAD biosynthesis, aspartate => quinolinate => NAD (module M00115, complete in this genome)
(1) L-Aspartate <=> Iminoaspartate. L-Aspartate + Oxygen <=> Iminoaspartate + Hydrogen peroxide (R00481, EC 1.4.3.16). Catalysed by L-aspartate oxidase: nadB (ERDMAN_1755).
(2) Iminoaspartate <=> Quinolinate. Quinolinate + 2 H2O + Orthophosphate <=> Iminoaspartate + Glycerone phosphate (R04292, EC 2.5.1.72). Catalysed by quinolinate synthase: nadA (ERDMAN_1754).
(3) Quinolinate <=> Nicotinate D-ribonucleotide. Nicotinate D-ribonucleotide + Diphosphate + CO2 <=> Quinolinate + 5-Phospho-alpha-D-ribose 1-diphosphate (R03348, EC 2.4.2.19). Catalysed by nicotinate-nucleotide pyrophosphorylase (carboxylating): nadC (ERDMAN_1756).
(4) Nicotinate D-ribonucleotide <=> Deamino-NAD+. ATP + Nicotinate D-ribonucleotide <=> Diphosphate + Deamino-NAD+ (R03005, EC 2.7.7.1, 2.7.7.18). Catalysed by nicotinate-nucleotide adenylyltransferase: nadD (ERDMAN_2664); HTH-type transcriptional regulator, transcriptional repressor of NAD biosynthesis genes: nadR (ERDMAN_0239).
(5) Deamino-NAD+ <=> NAD+. ATP + Deamino-NAD+ + L-Glutamine + H2O <=> AMP + Diphosphate + NAD+ + L-Glutamate (R00257, EC 6.3.5.1). Catalysed by NAD+ synthase (glutamine-hydrolysing): nadE (ERDMAN_2684).

Pantothenate biosynthesis, valine/L-aspartate => pantothenate (module M00119, complete in this genome)
(1) L-Valine <=> 3-Methyl-2-oxobutanoic acid. Reaction R01214 (ilvE), as in step 5 of module M00019.
(2) 3-Methyl-2-oxobutanoic acid <=> 2-Dehydropantoate. 5,10-Methylenetetrahydrofolate + 3-Methyl-2-oxobutanoic acid + H2O <=> Tetrahydrofolate + 2-Dehydropantoate (R01226, EC 2.1.2.11). Catalysed by 3-methyl-2-oxobutanoate hydroxymethyltransferase: panB (ERDMAN_2445).
(3) 2-Dehydropantoate <=> (R)-Pantoate. (R)-Pantoate + NADP+ <=> 2-Dehydropantoate + NADPH + H+ (R02472, EC 1.1.1.169). Catalysed by 2-dehydropantoate 2-reductase: ERDMAN_2831.
(4) New starting compound: L-Aspartate <=> beta-Alanine. L-Aspartate <=> beta-Alanine + CO2 (R00489, EC 4.1.1.11, 4.1.1.15). Catalysed by aspartate 1-decarboxylase: panD (ERDMAN_3948); glutamate decarboxylase: gadB (ERDMAN_3759).
(5) (R)-Pantoate + beta-Alanine <=> Pantothenate. ATP + (R)-Pantoate + beta-Alanine <=> AMP + Diphosphate + Pantothenate (R02473, EC 6.3.2.1). Catalysed by pantoate--beta-alanine ligase: panC (ERDMAN_3949).

Coenzyme A biosynthesis, pantothenate => CoA (module M00120, complete in this genome)
(1) Pantothenate <=> D-4'-Phosphopantothenate. ATP + Pantothenate <=> ADP + D-4'-Phosphopantothenate (R03018, EC 2.7.1.33). Catalysed by type I pantothenate kinase: coaA (ERDMAN_1224); type III pantothenate kinase: ERDMAN_3947.
(2) D-4'-Phosphopantothenate <=> (R)-4'-Phosphopantothenoyl-L-cysteine. CTP + D-4'-Phosphopantothenate + L-Cysteine <=> CMP + Diphosphate + (R)-4'-Phosphopantothenoyl-L-cysteine (R04231, EC 6.3.2.5). Catalysed by phosphopantothenoylcysteine decarboxylase / phosphopantothenate---cysteine ligase: dfp (ERDMAN_1549).
(3) (R)-4'-Phosphopantothenoyl-L-cysteine <=> Pantetheine 4'-phosphate. (R)-4'-Phosphopantothenoyl-L-cysteine <=> Pantetheine 4'-phosphate + CO2 (R03269, EC 4.1.1.36). Catalysed by phosphopantothenoylcysteine decarboxylase / phosphopantothenate---cysteine ligase: dfp.
(4) Pantetheine 4'-phosphate <=> Dephospho-CoA. ATP + Pantetheine 4'-phosphate <=> Diphosphate + Dephospho-CoA (R03035, EC 2.7.7.3). Catalysed by pantetheine-phosphate adenylyltransferase: coaD (ERDMAN_3249).
(5) Dephospho-CoA <=> CoA. ATP + Dephospho-CoA <=> ADP + CoA (R00130, EC 2.7.1.24). Catalysed by dephospho-CoA kinase: coaE (ERDMAN_1792).

Biotin biosynthesis, pimeloyl-ACP/CoA => biotin (module M00123, complete in this genome)
(1) Pimeloyl-[acyl-carrier protein] <=> 8-Amino-7-oxononanoate. Pimeloyl-[acyl-carrier protein] + L-Alanine <=> 8-Amino-7-oxononanoate + Acyl-carrier protein + CO2 (R10124, EC 2.3.1.47). Catalysed by 8-amino-7-oxononanoate synthase: bioF2 (ERDMAN_0039), bioF1 (ERDMAN_1745).
(2) New starting compound: Pimeloyl-CoA <=> 8-Amino-7-oxononanoate. Pimeloyl-CoA + L-Alanine <=> 8-Amino-7-oxononanoate + CoA + CO2 (R03210, EC 2.3.1.47). Catalysed by 8-amino-7-oxononanoate synthase: bioF2, bioF1.
(3) 8-Amino-7-oxononanoate <=> 7,8-Diaminononanoate. S-Adenosyl-L-methionine + 8-Amino-7-oxononanoate <=> S-Adenosyl-4-methylthio-2-oxobutanoate + 7,8-Diaminononanoate (R03231, EC 2.6.1.62). Catalysed by adenosylmethionine---8-amino-7-oxononanoate aminotransferase: bioA (ERDMAN_1744).
(4) 7,8-Diaminononanoate <=> Dethiobiotin. ATP + 7,8-Diaminononanoate + CO2 <=> ADP + Orthophosphate + Dethiobiotin (R03182, EC 6.3.3.3). Catalysed by dethiobiotin synthetase: bioD (ERDMAN_1746).
(5) Dethiobiotin <=> Biotin. Dethiobiotin + Sulfur donor + 2 S-Adenosyl-L-methionine + 2 e- + 2 H+ <=> Biotin + 2 L-Methionine + 2 5'-Deoxyadenosine (R01078, EC 2.8.1.6). Catalysed by biotin synthase: bioB (ERDMAN_1750).

Ergothioneine biosynthesis, bacteria, histidine => ergothioneine (module M01062, complete in this genome)
(1) L-Glutamate + L-Cysteine <=> gamma-L-Glutamyl-L-cysteine. ATP + L-Glutamate + L-Cysteine <=> ADP + Orthophosphate + gamma-L-Glutamyl-L-cysteine (R00894, EC 6.3.2.2). Catalysed by glutamate---cysteine ligase: gshA (ERDMAN_4057); glutamate---cysteine ligase / carboxylate-amine ligase: ERDMAN_0476.
(2) New starting compound: L-Histidine <=> Hercynine. L-Histidine + 3 S-Adenosyl-L-methionine + H+ <=> Hercynine + 3 S-Adenosyl-L-homocysteine (R01169, EC 2.1.1.44). Catalysed by L-histidine Nalpha-methyltransferase: ERDMAN_4054.
(3) gamma-L-Glutamyl-L-cysteine + Hercynine <=> gamma-L-Glutamyl-S-(hercyn-2-yl)-L-cysteine S-oxide. Hercynine + gamma-L-Glutamyl-L-cysteine + Oxygen <=> gamma-L-Glutamyl-S-(hercyn-2-yl)-L-cysteine S-oxide + H2O (R11013, EC 1.14.99.50). Catalysed by gamma-glutamyl hercynylcysteine S-oxide synthase: ERDMAN_4056.
(4) gamma-L-Glutamyl-S-(hercyn-2-yl)-L-cysteine S-oxide <=> S-(Hercyn-2-yl)-L-cysteine S-oxide. gamma-L-Glutamyl-S-(hercyn-2-yl)-L-cysteine S-oxide + H2O <=> S-(Hercyn-2-yl)-L-cysteine S-oxide + L-Glutamate (R11021, EC 3.5.1.118). Catalysed by gamma-glutamyl hercynylcysteine S-oxide hydrolase: ERDMAN_4055.
(5) S-(Hercyn-2-yl)-L-cysteine S-oxide <=> Ergothioneine. S-(Hercyn-2-yl)-L-cysteine S-oxide + Reduced acceptor <=> Ergothioneine + Pyruvate + Ammonia + Acceptor (R11023, EC 4.4.1.36). Catalysed by hercynylcysteine S-oxide lyase: ERDMAN_4053.

Galactofuranan biosynthesis, decaprenyl phosphate + UDP-GlcNAc (+ dTDP-Rha/UDP-Galf) => GL-5 (module M00888, complete in this genome)
(1) Decaprenol phosphate + UDP-N-acetyl-D-glucosamine <=> GlcNAc-pyrophosphoryldecaprenol. UDP-N-acetyl-D-glucosamine + Decaprenol phosphate <=> UMP + GlcNAc-pyrophosphoryldecaprenol (R12075, EC 2.7.8.35). Catalysed by UDP-GlcNAc:undecaprenyl-phosphate/decaprenyl-phosphate GlcNAc-1-phosphate transferase: rfe (ERDMAN_1455).
(2) GlcNAc-pyrophosphoryldecaprenol + dTDP-L-rhamnose <=> Rhamnosyl-N-acetyl-glucosaminyl-decaprenyl diphosphate. dTDP-L-rhamnose + GlcNAc-pyrophosphoryldecaprenol <=> dTDP + Rhamnosyl-N-acetyl-glucosaminyl-decaprenyl diphosphate (R12077, EC 2.4.1.289). Catalysed by N-acetylglucosaminyl-diphospho-decaprenol L-rhamnosyltransferase: wbbL1 (ERDMAN_3581).
(3) Rhamnosyl-N-acetyl-glucosaminyl-decaprenyl diphosphate + UDP-alpha-D-galactofuranose <=> Glycolipid 3. UDP-alpha-D-galactofuranose + Rhamnosyl-N-acetyl-glucosaminyl-decaprenyl diphosphate <=> UDP + Glycolipid 3 (R12078, EC 2.4.1.287). Catalysed by rhamnopyranosyl-N-acetylglucosaminyl-diphospho-decaprenol beta-1,3/1,4-galactofuranosyltransferase: ERDMAN_4148.
(4) Glycolipid 3 <=> Glycolipid 4. UDP-alpha-D-galactofuranose + Glycolipid 3 <=> UDP + Glycolipid 4 (R12079, EC 2.4.1.287). Catalysed by rhamnopyranosyl-N-acetylglucosaminyl-diphospho-decaprenol beta-1,3/1,4-galactofuranosyltransferase: ERDMAN_4148.
(5) Glycolipid 4 <=> Glycolipid 5. UDP-alpha-D-galactofuranose + Glycolipid 4 <=> UDP + Glycolipid 5 (R12080, EC 2.4.1.288). Catalysed by galactofuranosylgalactofuranosylrhamnosyl-N-acetylglucosaminyl-diphospho-decaprenol beta-1,5/1,6-galactofuranosyltransferase: glfT (ERDMAN_4174).

GABA (gamma-Aminobutyrate) shunt (module M00027, complete in this genome)
(1) L-Glutamate <=> 4-Aminobutanoate. L-Glutamate <=> 4-Aminobutanoate + CO2 (R00261, EC 4.1.1.15). Catalysed by glutamate decarboxylase: gadB.
(2) 4-Aminobutanoate <=> Succinate semialdehyde. 4-Aminobutanoate + 2-Oxoglutarate <=> Succinate semialdehyde + L-Glutamate (R01648, EC 2.6.1.19). Catalysed by 4-aminobutyrate aminotransferase / (S)-3-amino-2-methylpropionate transaminase / 5-aminovalerate transaminase: gabT (ERDMAN_2848).
(3) Succinate semialdehyde <=> Succinate. Succinate semialdehyde + NAD+ + H2O <=> Succinate + NADH + H+ (R00713, EC 1.2.1.16). Catalysed by succinate-semialdehyde dehydrogenase / glutarate-semialdehyde dehydrogenase: gabD1 (ERDMAN_0262), gabD2 (ERDMAN_1905). Alternatively: Succinate semialdehyde + NADP+ + H2O <=> Succinate + NADPH + H+ (R00714, EC 1.2.1.16, 1.2.1.79). Catalysed by succinate-semialdehyde dehydrogenase / glutarate-semialdehyde dehydrogenase: gabD1, gabD2.

Adenine ribonucleotide biosynthesis, IMP => ADP,ATP (module M00049, complete in this genome)
(1) IMP <=> N6-(1,2-Dicarboxyethyl)-AMP. GTP + IMP + L-Aspartate <=> GDP + Orthophosphate + N6-(1,2-Dicarboxyethyl)-AMP (R01135, EC 6.3.4.4). Catalysed by adenylosuccinate synthase: purA (ERDMAN_0397).
(2) N6-(1,2-Dicarboxyethyl)-AMP <=> AMP. N6-(1,2-Dicarboxyethyl)-AMP <=> Fumarate + AMP (R01083, EC 4.3.2.2). Catalysed by adenylosuccinate lyase: purB.
(3) AMP <=> ADP. ATP + AMP <=> 2 ADP (R00127, EC 2.7.4.3). Catalysed by adenylate kinase: adk (ERDMAN_0806).
(4) ADP <=> ATP. ATP + NDP <=> ADP + Nucleoside triphosphate (R00331, EC 2.7.4.6). Catalysed by nucleoside-diphosphate kinase: ndk.

Assimilatory sulfate reduction, sulfate => H2S (module M00176, complete in this genome)
(1) Sulfate <=> Adenylyl sulfate. ATP + Sulfate <=> Diphosphate + Adenylyl sulfate (R00529, EC 2.7.7.4). Catalysed by bifunctional enzyme CysN/CysC: cysN (ERDMAN_1436); sulfate adenylyltransferase subunit 2: cysD (ERDMAN_1435).
(2) Adenylyl sulfate <=> 3'-Phosphoadenylyl sulfate. ATP + Adenylyl sulfate <=> ADP + 3'-Phosphoadenylyl sulfate (R00509, EC 2.7.1.25). Catalysed by bifunctional enzyme CysN/CysC: cysN.
(3) 3'-Phosphoadenylyl sulfate <=> Sulfite. Thioredoxin + 3'-Phosphoadenylyl sulfate <=> Thioredoxin disulfide + Sulfite + Adenosine 3',5'-bisphosphate (R02021, EC 1.8.4.8). Catalysed by phosphoadenosine phosphosulfate reductase: cysH (ERDMAN_2628).
(4) Sulfite <=> Hydrogen sulfide. Hydrogen sulfide + 6 Oxidized ferredoxin + 3 H2O <=> Sulfite + 6 Reduced ferredoxin + 6 H+ (R00859, EC 1.8.7.1). Catalysed by sulfite reductase (ferredoxin): nirA (ERDMAN_2627).

UDP-Glc biosynthesis, Glc => UDP-Glc (module M00549, complete in this genome)
(1) alpha-D-Glucose <=> alpha-D-Glucose 6-phosphate. Reaction R01786 (ERDMAN_0719), as in step 1 of module M00001. Alternatively: Reaction R02189 (ppgK), as in step 1 of module M00001.
(2) alpha-D-Glucose 6-phosphate <=> D-Glucose 1-phosphate. D-Glucose 1-phosphate <=> alpha-D-Glucose 6-phosphate (R00959, EC 5.4.2.2). Catalysed by phosphoglucomutase: pgmA (ERDMAN_3359).
(3) D-Glucose 1-phosphate <=> UDP-glucose. UTP + D-Glucose 1-phosphate <=> Diphosphate + UDP-glucose (R00289, EC 2.7.7.9). Catalysed by UTP--glucose-1-phosphate uridylyltransferase: galU (ERDMAN_1104).

Glycine cleavage system (module M00621, complete in this genome)
(1) Glycine + Lipoylprotein <=> [Protein]-S8-aminomethyldihydrolipoyllysine + CO2 (R03425, EC 1.4.4.2). Catalysed by glycine cleavage system P protein (glycine dehydrogenase): gcvB (ERDMAN_2021).
(2) [Protein]-S8-aminomethyldihydrolipoyllysine + Tetrahydrofolate <=> Dihydrolipoylprotein + 5,10-Methylenetetrahydrofolate + Ammonia (R04125, EC 2.1.2.10). Catalysed by glycine cleavage system T protein (aminomethyltransferase): gcvT (ERDMAN_2429).
(3) Dihydrolipoylprotein <=> Lipoylprotein. Dihydrolipoylprotein + NAD+ <=> Lipoylprotein + NADH + H+ (R03815, EC 1.8.1.4). Catalysed by dihydrolipoyl dehydrogenase: lpd.
(4) From the substrate of step 2: Glycine + Tetrahydrofolate <=> Ammonia + 5,10-Methylenetetrahydrofolate. Glycine + Tetrahydrofolate + NAD+ <=> 5,10-Methylenetetrahydrofolate + Ammonia + CO2 + NADH + H+ (R01221, EC 1.4.1.27). Catalysed by glycine cleavage system P protein (glycine dehydrogenase): gcvB; dihydrolipoyl dehydrogenase: lpd; glycine cleavage system T protein (aminomethyltransferase): gcvT; glycine cleavage system H protein: gcvH (ERDMAN_2016).

Leucine biosynthesis, 2-oxoisovalerate => 2-oxoisocaproate (module M00432, complete in this genome)
(1) 3-Methyl-2-oxobutanoic acid + Acetyl-CoA <=> alpha-Isopropylmalate. alpha-Isopropylmalate + CoA <=> Acetyl-CoA + 3-Methyl-2-oxobutanoic acid + H2O (R01213, EC 2.3.3.13). Catalysed by 2-isopropylmalate synthase: leuA (ERDMAN_4064).
(2) alpha-Isopropylmalate => (2R,3S)-3-Isopropylmalate. alpha-Isopropylmalate <=> 2-Isopropylmaleate + H2O (R03968, EC 4.2.1.33). Catalysed by 3-isopropylmalate/(R)-2-methylmalate dehydratase large subunit: leuC (ERDMAN_3274); 3-isopropylmalate/(R)-2-methylmalate dehydratase small subunit: leuD (ERDMAN_3273). Then: (2R,3S)-3-Isopropylmalate <=> 2-Isopropylmaleate + H2O (R04001, EC 4.2.1.33). Catalysed by 3-isopropylmalate/(R)-2-methylmalate dehydratase large subunit: leuC; 3-isopropylmalate/(R)-2-methylmalate dehydratase small subunit: leuD.
(3) (2R,3S)-3-Isopropylmalate <=> 4-Methyl-2-oxopentanoate. (2R,3S)-3-Isopropylmalate + NAD+ <=> (2S)-2-Isopropyl-3-oxosuccinate + NADH + H+ (R04426, EC 1.1.1.85). Catalysed by 3-isopropylmalate dehydrogenase: leuB (ERDMAN_3282). Then: 4-Methyl-2-oxopentanoate + CO2 <=> (2S)-2-Isopropyl-3-oxosuccinate (R01652). Non-enzymatic.

Fatty acid biosynthesis, initiation (module M00082, complete in this genome)
(1) Acetyl-CoA <=> Malonyl-CoA. ATP + Acetyl-CoA + HCO3- <=> ADP + Orthophosphate + Malonyl-CoA (R00742, EC 6.4.1.2). Catalysed by acetyl-CoA carboxylase biotin carboxyl carrier protein: TB7.3 (ERDMAN_3534); acetyl-CoA/propionyl-CoA/long-chain acyl-CoA carboxylase, biotin carboxylase, biotin carboxyl carrier protein: accA3; acetyl-CoA/propionyl-CoA carboxylase carboxyl transferase subunit: accD6 (ERDMAN_2472).
(2) Malonyl-CoA <=> Malonyl-[acyl-carrier protein]. Malonyl-CoA + Acyl-carrier protein <=> CoA + Malonyl-[acyl-carrier protein] (R01626, EC 2.3.1.39, 2.3.1.-). Catalysed by [acyl-carrier-protein] S-malonyltransferase: fabD2 (ERDMAN_0718), fabD (ERDMAN_2468); fatty acid synthase, bacteria type: fas.
(3) From the substrate of step 1: Acetyl-CoA <=> Acetyl-[acyl-carrier protein]. Acetyl-CoA + Acyl-carrier protein <=> CoA + Acetyl-[acyl-carrier protein] (R01624, EC 2.3.1.-). Catalysed by fatty acid synthase, bacteria type: fas.
(4) Acetyl-[acyl-carrier protein] + Malonyl-[acyl-carrier protein] <=> Acetoacetyl-[acp]. Reaction R04355 (fas), as in step 1 of module M00083.

dTDP-L-Rha biosynthesis, Glc-1P => dTDP-L-Rha (module M00793, complete in this genome)
(1) D-Glucose 1-phosphate <=> dTDP-glucose. dTTP + D-Glucose 1-phosphate <=> Diphosphate + dTDP-glucose (R02328, EC 2.7.7.24). Catalysed by glucose-1-phosphate thymidylyltransferase: rmlA (ERDMAN_0369).
(2) dTDP-glucose <=> dTDP-4-oxo-6-deoxy-D-glucose. dTDP-glucose <=> dTDP-4-oxo-6-deoxy-D-glucose + H2O (R06513, EC 4.2.1.46). Catalysed by dTDP-glucose 4,6-dehydratase: rmlB (ERDMAN_3791), ERDMAN_4150.
(3) dTDP-4-oxo-6-deoxy-D-glucose <=> dTDP-4-dehydro-beta-L-rhamnose (R06514, EC 5.1.3.13). Catalysed by dTDP-4-dehydrorhamnose 3,5-epimerase: rmlC (ERDMAN_3792).
(4) dTDP-4-dehydro-beta-L-rhamnose <=> dTDP-L-rhamnose. dTDP-L-rhamnose + NADP+ <=> dTDP-4-dehydro-beta-L-rhamnose + NADPH + H+ (R02777, EC 1.1.1.133). Catalysed by dTDP-4-dehydrorhamnose reductase: rmlD (ERDMAN_3582).

Glycogen biosynthesis, glucose-1P => glycogen/starch (module M00854, complete in this genome)
(1) D-Glucose 1-phosphate <=> UDP-glucose. Reaction R00289 (galU), as in step 3 of module M00549.
(2) UDP-glucose <=> Amylose. UDP-glucose + Amylose <=> UDP + Amylose (R00292, EC 2.4.1.11). Catalysed by glycogen synthase: ERDMAN_3318.
(3) From the substrate of step 1: D-Glucose 1-phosphate <=> ADP-glucose. ATP + D-Glucose 1-phosphate <=> Diphosphate + ADP-glucose (R00948, EC 2.7.7.27). Catalysed by glucose-1-phosphate adenylyltransferase: glgC (ERDMAN_1358).
(4) ADP-glucose <=> Amylose. Reaction R02421. No gene is listed for this step.
(5) Amylose <=> Starch (R02110, EC 2.4.1.18). Catalysed by 1,4-alpha-glucan branching enzyme: glgB (ERDMAN_1486); 1,4-alpha-glucan branching enzyme: ERDMAN_3317.

Lipoic acid biosynthesis, plants and bacteria, octanoyl-ACP => dihydrolipoyl-E2/H (module M00881, complete in this genome)
(1) Octanoyl-[acp] <=> [Lipoyl-carrier protein E2]-N6-octanoyl-L-lysine. Octanoyl-[acp] + Lipoyl-carrier protein E2 <=> [Lipoyl-carrier protein E2]-N6-octanoyl-L-lysine + Acyl-carrier protein (R12427, EC 2.3.1.181). Catalysed by lipoyl(octanoyl) transferase: lipB (ERDMAN_2435).
(2) [Lipoyl-carrier protein E2]-N6-octanoyl-L-lysine <=> Enzyme N6-(dihydrolipoyl)lysine. [Lipoyl-carrier protein E2]-N6-octanoyl-L-lysine + [Fe-S] cluster scaffold protein carrying a [4Fe-4S]2+ cluster + 2 S-Adenosyl-L-methionine + 2 Reduced [2Fe-2S] ferredoxin + 8 H+ <=> Enzyme N6-(dihydrolipoyl)lysine + [Fe-S] cluster scaffold protein + 2 Hydrogen sulfide + 4 Fe2+ + 2 L-Methionine + 2 5'-Deoxyadenosine + 2 Oxidized [2Fe-2S] ferredoxin (R12423, EC 2.8.1.8). Catalysed by lipoyl synthase: lipA (ERDMAN_2436).
(3) From the substrate of step 1: Octanoyl-[acp] <=> [Glycine cleavage system H]-N6-octanoyl-L-lysine. Octanoyl-[acp] + Glycine cleavage system H <=> [Glycine cleavage system H]-N6-octanoyl-L-lysine + Acyl-carrier protein (R12428, EC 2.3.1.181). Catalysed by lipoyl(octanoyl) transferase: lipB.
(4) [Glycine cleavage system H]-N6-octanoyl-L-lysine <=> Dihydrolipoylprotein. [Glycine cleavage system H]-N6-octanoyl-L-lysine + [Fe-S] cluster scaffold protein carrying a [4Fe-4S]2+ cluster + 2 S-Adenosyl-L-methionine + 2 Reduced [2Fe-2S] ferredoxin + 8 H+ <=> Dihydrolipoylprotein + [Fe-S] cluster scaffold protein + 2 Hydrogen sulfide + 4 Fe2+ + 2 L-Methionine + 2 5'-Deoxyadenosine + 2 Oxidized [2Fe-2S] ferredoxin (R12424, EC 2.8.1.8). Catalysed by lipoyl synthase: lipA.

Proline metabolism (module M00972, complete in this genome)
(1) L-Ornithine <=> L-Glutamate 5-semialdehyde. L-Ornithine + 2-Oxoglutarate <=> L-Glutamate 5-semialdehyde + L-Glutamate (R00667, EC 2.6.1.13). Catalysed by ornithine--oxo-acid transaminase: rocD1 (ERDMAN_2544).
(2) L-Glutamate 5-semialdehyde <=> (S)-1-Pyrroline-5-carboxylate. L-Glutamate 5-semialdehyde <=> (S)-1-Pyrroline-5-carboxylate + H2O (R03314). Non-enzymatic.
(3) (S)-1-Pyrroline-5-carboxylate <=> L-Proline. L-Proline + NAD+ <=> (S)-1-Pyrroline-5-carboxylate + NADH + H+ (R01248, EC 1.5.1.2). Catalysed by pyrroline-5-carboxylate reductase: proC (ERDMAN_0547). Alternatively: L-Proline + NADP+ <=> (S)-1-Pyrroline-5-carboxylate + NADPH + H+ (R01251, EC 1.5.1.2). Catalysed by pyrroline-5-carboxylate reductase: proC.
(4) L-Proline <=> (S)-1-Pyrroline-5-carboxylate. L-Proline + Quinone <=> (S)-1-Pyrroline-5-carboxylate + Hydroquinone (R01253, EC 1.5.5.2). Catalysed by proline dehydrogenase: ERDMAN_1330.

Serine biosynthesis, glycerate-3P => serine (module M00020, complete in this genome)
(1) 3-Phospho-D-glycerate <=> 3-Phosphonooxypyruvate. 3-Phospho-D-glycerate + NAD+ <=> 3-Phosphonooxypyruvate + NADH + H+ (R01513, EC 1.1.1.95). Catalysed by D-3-phosphoglycerate dehydrogenase / 2-oxoglutarate reductase: serA2 (ERDMAN_0801), serA1 (ERDMAN_3283).
(2) 3-Phosphonooxypyruvate <=> O-Phospho-L-serine. O-Phospho-L-serine + 2-Oxoglutarate <=> 3-Phosphonooxypyruvate + L-Glutamate (R04173, EC 2.6.1.52). Catalysed by phosphoserine aminotransferase: serC (ERDMAN_0977).
(3) O-Phospho-L-serine <=> L-Serine. O-Phospho-L-serine + H2O <=> L-Serine + Orthophosphate (R00582, EC 3.1.3.3). Catalysed by phosphoserine phosphatase: serB2 (ERDMAN_3329).

C10-C20 isoprenoid biosynthesis, bacteria (module M00364, complete in this genome)
(1) Dimethylallyl diphosphate + Isopentenyl diphosphate <=> Geranyl diphosphate. Dimethylallyl diphosphate + Isopentenyl diphosphate <=> Diphosphate + Geranyl diphosphate (R01658, EC 2.5.1.1). Catalysed by geranylgeranyl diphosphate synthase, type I: idsA2 (ERDMAN_2390), idsB (ERDMAN_3702), idsA1 (ERDMAN_3718).
(2) Geranyl diphosphate + Isopentenyl diphosphate <=> trans,trans-Farnesyl diphosphate. Geranyl diphosphate + Isopentenyl diphosphate <=> Diphosphate + trans,trans-Farnesyl diphosphate (R02003, EC 2.5.1.10). Catalysed by geranylgeranyl diphosphate synthase, type I: idsA2, idsB, idsA1.
(3) trans,trans-Farnesyl diphosphate + Isopentenyl diphosphate <=> Geranylgeranyl diphosphate. trans,trans-Farnesyl diphosphate + Isopentenyl diphosphate <=> Diphosphate + Geranylgeranyl diphosphate (R02061, EC 2.5.1.29). Catalysed by geranylgeranyl diphosphate synthase, type I: idsA2, idsB, idsA1.

Proline biosynthesis, glutamate => proline (module M00015, complete in this genome)
(1) L-Glutamate <=> L-Glutamyl 5-phosphate. ATP + L-Glutamate <=> ADP + L-Glutamyl 5-phosphate (R00239, EC 2.7.2.11). Catalysed by glutamate 5-kinase: proB (ERDMAN_2685).
(2) L-Glutamyl 5-phosphate <=> L-Glutamate 5-semialdehyde. L-Glutamate 5-semialdehyde + Orthophosphate + NADP+ <=> L-Glutamyl 5-phosphate + NADPH + H+ (R03313, EC 1.2.1.41). Catalysed by glutamate-5-semialdehyde dehydrogenase: proA (ERDMAN_2670).
(3) L-Glutamate 5-semialdehyde <=> (S)-1-Pyrroline-5-carboxylate. L-Glutamate 5-semialdehyde <=> (S)-1-Pyrroline-5-carboxylate + H2O (R03314). Non-enzymatic.
(4) (S)-1-Pyrroline-5-carboxylate <=> L-Proline. Reaction R01251 (proC), as in step 3 of module M00972.

Acylglycerol degradation (module M00098, complete in this genome)
(1) Triacylglycerol <=> 1,2-Diacyl-sn-glycerol. Triacylglycerol + H2O <=> 1,2-Diacyl-sn-glycerol + Fatty acid (R02250, EC 3.1.1.3). Catalysed by triacylglycerol lipase: lipY (ERDMAN_3389).
(2) 1,2-Diacyl-sn-glycerol <=> 1-Acylglycerol. 1,2-Diacyl-sn-glycerol + H2O <=> 1-Acylglycerol + Fatty acid (R02687, EC 3.1.1.3). Catalysed by triacylglycerol lipase: lipY.
(3) 1-Acylglycerol <=> Glycerol. 1-Acylglycerol + H2O <=> Glycerol + Fatty acid (R01351, EC 3.1.1.23). Catalysed by acylglycerol lipase: ERDMAN_0208.

Propanoyl-CoA metabolism, propanoyl-CoA => succinyl-CoA (module M00741, complete in this genome)
(1) Propanoyl-CoA <=> (S)-Methylmalonyl-CoA. ATP + Propanoyl-CoA + HCO3- <=> ADP + Orthophosphate + (S)-Methylmalonyl-CoA (R01859, EC 6.4.1.3). Catalysed by acetyl-CoA/propionyl-CoA/long-chain acyl-CoA carboxylase, biotin carboxylase, biotin carboxyl carrier protein: accA3; acetyl-CoA/propionyl-CoA carboxylase carboxyl transferase subunit: accD6; propionyl-CoA/long-chain acyl-CoA carboxylase carboxyl transferase subunit: accD5; acyl-CoA carboxylase epsilon subunit: ERDMAN_3597.
(2) (S)-Methylmalonyl-CoA <=> (R)-Methylmalonyl-CoA. (R)-Methylmalonyl-CoA <=> (S)-Methylmalonyl-CoA (R02765, EC 5.1.99.1). Catalysed by methylmalonyl-CoA/ethylmalonyl-CoA epimerase: ERDMAN_1481.
(3) (R)-Methylmalonyl-CoA <=> Succinyl-CoA (R00833, EC 5.4.99.2). Catalysed by methylmalonyl-CoA mutase: mutA (ERDMAN_1662), mutB (ERDMAN_1663).

Dissimilatory nitrate reduction, nitrate => ammonia (module M00530, complete in this genome)
(1) Nitrate <=> Nitrite. Nitrite + Acceptor + H2O <=> Nitrate + Reduced acceptor (R00798, EC 1.7.99.-). Catalysed by nitrate reductase / nitrite oxidoreductase, alpha subunit: narG (ERDMAN_1304), narX (ERDMAN_1911); nitrate reductase / nitrite oxidoreductase, beta subunit: narH (ERDMAN_1305); nitrate reductase gamma subunit: narI (ERDMAN_1307). Alternatively: Nitrate + Hydroquinone <=> Nitrite + Quinone + H2O (R09497, EC 1.7.5.1). Catalysed by nitrate reductase / nitrite oxidoreductase, alpha subunit: narG, narX; nitrate reductase / nitrite oxidoreductase, beta subunit: narH; nitrate reductase gamma subunit: narI.
(2) Nitrite <=> Ammonia. Ammonia + 3 NAD+ + 2 H2O <=> Nitrite + 3 NADH + 3 H+ (R00787, EC 1.7.1.15). Catalysed by nitrite reductase (NADH) large subunit: nirB (ERDMAN_0281); nitrite reductase (NADH) small subunit: nirD (ERDMAN_0282).

Pyruvate oxidation, pyruvate => acetyl-CoA (module M00307, complete in this genome)
(1) Pyruvate + Thiamin diphosphate => 2-(alpha-Hydroxyethyl)thiamine diphosphate. Pyruvate + Thiamin diphosphate <=> 2-(alpha-Hydroxyethyl)thiamine diphosphate + CO2 (R00014, EC 1.2.4.1, 2.2.1.6). Catalysed by pyruvate dehydrogenase E1 component: aceE (ERDMAN_2466); acetolactate synthase I/II/III large subunit: ilvB1, ilvB2, ilvX; acetolactate synthase I/III small subunit: ilvH.
(2) 2-(alpha-Hydroxyethyl)thiamine diphosphate + Enzyme N6-(lipoyl)lysine <=> [Dihydrolipoyllysine-residue acetyltransferase] S-acetyldihydrolipoyllysine + Thiamin diphosphate (R03270, EC 1.2.4.1). Catalysed by pyruvate dehydrogenase E1 component: aceE.
(3) [Dihydrolipoyllysine-residue acetyltransferase] S-acetyldihydrolipoyllysine => Acetyl-CoA + Enzyme N6-(dihydrolipoyl)lysine. Acetyl-CoA + Enzyme N6-(dihydrolipoyl)lysine <=> CoA + [Dihydrolipoyllysine-residue acetyltransferase] S-acetyldihydrolipoyllysine (R02569, EC 2.3.1.12). Catalysed by pyruvate dehydrogenase E2 component (dihydrolipoyllysine-residue acetyltransferase): dlaT (ERDMAN_2433).
Alternative to steps 1-3: Pyruvate <=> Acetyl-CoA. Pyruvate + CoA + NAD+ <=> Acetyl-CoA + CO2 + NADH + H+ (R00209, EC 1.2.1.104). Catalysed by pyruvate dehydrogenase E1 component: aceE; dihydrolipoyl dehydrogenase: lpd; pyruvate dehydrogenase E2 component (dihydrolipoyllysine-residue acetyltransferase): dlaT. Alternatively: 2 Reduced ferredoxin + Acetyl-CoA + CO2 + 2 H+ <=> 2 Oxidized ferredoxin + Pyruvate + CoA (R01196, EC 1.2.7.11). Catalysed by 2-oxoglutarate/2-oxoacid ferredoxin oxidoreductase subunit alpha: ERDMAN_2701; 2-oxoglutarate/2-oxoacid ferredoxin oxidoreductase subunit beta: ERDMAN_2700.
(4) Enzyme N6-(dihydrolipoyl)lysine <=> Enzyme N6-(lipoyl)lysine. Reaction R07618 (lpd), as in step 6 of module M00009.

Phosphatidylethanolamine (PE) biosynthesis, PA => PS => PE (module M00093, complete in this genome)
(1) Phosphatidate <=> CDP-diacylglycerol. CTP + Phosphatidate <=> Diphosphate + CDP-diacylglycerol (R01799, EC 2.7.7.41). Catalysed by phosphatidate cytidylyltransferase: CDSA (ERDMAN_3158).
(2) CDP-diacylglycerol <=> Phosphatidylserine. CDP-diacylglycerol + L-Serine <=> CMP + Phosphatidylserine (R01800, EC 2.7.8.8). Catalysed by CDP-diacylglycerol---serine O-phosphatidyltransferase: pssA (ERDMAN_0479).
(3) Phosphatidylserine <=> Phosphatidylethanolamine. Phosphatidylserine <=> Phosphatidylethanolamine + CO2 (R02055, EC 4.1.1.65). Catalysed by phosphatidylserine decarboxylase: psd (ERDMAN_0480).

GDP-Man biosynthesis, Fru-6P => GDP-Man (module M01000, complete in this genome)
(1) D-Fructose 6-phosphate <=> D-Mannose 6-phosphate. D-Mannose 6-phosphate <=> D-Fructose 6-phosphate (R00772, EC 5.3.1.8). Catalysed by mannose-6-phosphate isomerase: manA (ERDMAN_3569).
(2) D-Mannose 6-phosphate <=> D-Mannose 1-phosphate (R01818, EC 5.4.2.8). Catalysed by phosphomannomutase: manB (ERDMAN_3571), pmmB (ERDMAN_3624).
(3) D-Mannose 1-phosphate <=> GDP-mannose. GTP + D-Mannose 1-phosphate <=> Diphosphate + GDP-mannose (R00885, EC 2.7.7.13). Catalysed by mannose-1-phosphate guanylyltransferase: manB (ERDMAN_3580).

GDP-D-Rha biosynthesis, GDP-Man => GDP-D-Rha (module M01018, complete in this genome)
(1) GDP-mannose <=> GDP-4-dehydro-6-deoxy-D-mannose. GDP-mannose <=> GDP-4-dehydro-6-deoxy-D-mannose + H2O (R00888, EC 4.2.1.47). Catalysed by GDPmannose 4,6-dehydratase: gmdA (ERDMAN_1685).
(2) GDP-4-dehydro-6-deoxy-D-mannose <=> GDP-6-deoxy-D-mannose. GDP-6-deoxy-D-mannose + NAD+ <=> GDP-4-dehydro-6-deoxy-D-mannose + NADH + H+ (R03397, EC 1.1.1.281). Catalysed by GDP-4-dehydro-6-deoxy-D-mannose reductase: gca (ERDMAN_0130). Alternatively: GDP-6-deoxy-D-mannose + NADP+ <=> GDP-4-dehydro-6-deoxy-D-mannose + NADPH + H+ (R03399, EC 1.1.1.281). Catalysed by GDP-4-dehydro-6-deoxy-D-mannose reductase: gca.

Cysteine biosynthesis, serine => cysteine (module M00021, complete in this genome)
(1) L-Serine <=> O-Acetyl-L-serine. L-Serine + Acetyl-CoA <=> O-Acetyl-L-serine + CoA (R00586, EC 2.3.1.30). Catalysed by serine O-acetyltransferase: cysE (ERDMAN_2561).
